Genome-scale model of Yarrowia lipolytica W29 (yhong075-sketch/iyali26_gem): Transport, nucleus
Organism: Yarrowia lipolytica
34 reactions and 1 gene.

1. 1D-myo-inositol 1,3,4,5,6-pentakisphosphate diffusion (R952)
   myo-inositol 1,3,4,5,6-pentakisphosphate [cytoplasm] ⇌ myo-inositol 1,3,4,5,6-pentakisphosphate [nucleus]

2. 2-oxoglutarate transport (R965)
   2-oxoglutarate [cytoplasm] ⇌ 2-oxoglutarate [nucleus]
   Rhea 76231, 76232; MetaNetX MNXR95663

3. acetate transport (R1000)
   acetate [cytoplasm] ⇌ acetate [nucleus]
   MetaNetX MNXR198283

4. acetyl-CoA transport (R1001)
   acetyl-CoA [cytoplasm] ⇌ acetyl-CoA [nucleus]
   Rhea 75039, 75040; MetaNetX MNXR190521

5. ADP transport (R1008)
   ADP [cytoplasm] ⇌ ADP [nucleus]
   Rhea 75783, 75784; MetaNetX MNXR95484

6. AMP transport (R1017)
   AMP [nucleus] ⇌ AMP [cytoplasm]
   MetaNetX MNXR95830

7. ATP diffusion (R1021)
   ATP [cytoplasm] ⇌ ATP [nucleus]
   Rhea 75687, 75688; MetaNetX MNXR96140

8. bicarbonate formation (R1025)
   H2O + CO2 ⇌ H+_p+1 + bicarbonate  (nucleus)
   Genes: YALI1_F28274g

9. bicarbonate transport (R1028)
   bicarbonate [cytoplasm] ⇌ bicarbonate [nucleus]
   Rhea 28695, 28696; MetaNetX MNXR100484

10. H+ diffusion (R1161)
   H+_p+1 [cytoplasm] ⇌ H+_p+1 [nucleus]
   MetaNetX MNXR03

11. CDP transport (R1033)
   CDP [cytoplasm] ⇌ CDP [nucleus]
   MetaNetX MNXR190804

12. CO2 transport (R1050)
   CO2 [nucleus] ⇌ CO2 [cytoplasm]
   Rhea 74891, 74892; MetaNetX MNXR96810

13. coenzyme A transport (R1055)
   CoA [cytoplasm] ⇌ CoA [nucleus]
   MetaNetX MNXR96815

14. dADP transport (R1076)
   dADP [cytoplasm] ⇌ dADP [nucleus]
   MetaNetX MNXR97082

15. dCDP transport (R1077)
   dCDP [cytoplasm] ⇌ dCDP [nucleus]
   MetaNetX MNXR97182

16. deamino-NAD+ diffusion (R1082)
   deamido-NAD(+) [cytoplasm] ⇌ deamido-NAD(+) [nucleus]
   MetaNetX MNXR97625

17. dGDP transport (R1093)
   dGDP [cytoplasm] ⇌ dGDP [nucleus]
   MetaNetX MNXR97314

18. dUDP diffusion (R1104)
   dUDP [cytoplasm] ⇌ dUDP [nucleus]
   MetaNetX MNXR97812

19. dUMP transport (R1105)
   dUMP [cytoplasm] ⇌ dUMP [nucleus]
   MetaNetX MNXR97813

20. GDP transport (R1136)
   GDP [cytoplasm] ⇌ GDP [nucleus]
   Rhea 76219, 76220; MetaNetX MNXR188105

21. hydrogen peroxide transport (R1171)
   hydrogen peroxide [cytoplasm] ⇌ hydrogen peroxide [nucleus]
   Rhea 74375, 74376; MetaNetX MNXR98640

22. inositol hexakisphosphate transport (R1177)
   myo-inositol hexakisphosphate [cytoplasm] ⇌ myo-inositol hexakisphosphate [nucleus]
   MetaNetX MNXR188415

23. L-glutamate transport (R1212)
   L-glutamate [cytoplasm] ⇌ L-glutamate [nucleus]
   Rhea 66336, 66337; MetaNetX MNXR145089

24. L-glutamine transport (R1214)
   L-glutamine [cytoplasm] ⇌ L-glutamine [nucleus]
   Rhea 73419, 73420; MetaNetX MNXR100259

25. nicotinamide diffusion (R1267)
   nicotinamide [cytoplasm] ⇌ nicotinamide [nucleus]
   MetaNetX MNXR101918

26. NMN transport (R1270)
   NMN [cytoplasm] ⇌ NMN [nucleus]

27. UMP transport (R1353)
   UMP [cytoplasm] ⇌ UMP [nucleus]
   Rhea 27926, 27927; MetaNetX MNXR188978

28. water diffusion (R1361)
   H2O [cytoplasm] ⇌ H2O [nucleus]

29. 1-phosphatidyl-1D-myo-inositol 4,5-bisphosphate transport, nucleus-cytoplasm (R1781)
   1-phosphatidyl-1D-myo-inositol 4,5-bisphosphate [nucleus] ⇌ 1-phosphatidyl-1D-myo-inositol 4,5-bisphosphate [cytoplasm]

30. diglyceride transport, nucleus-cytoplasm (R1782)
   diglyceride [nucleus] ⇌ diglyceride [cytoplasm]

31. S_Adenosyl_L_methionine transport (R2243)
   S Adenosyl L methionine [nucleus] ⇌ S Adenosyl L methionine [cytoplasm]
   MetaNetX MNXR198603

32. S_Adenosyl_L_homocysteine transport (R2245)
   S Adenosyl L homocysteine [nucleus] ⇌ S Adenosyl L homocysteine [cytoplasm]
   MetaNetX MNXR190623

33. ADP-ribose diffusion, nucleus (R_ADPRtn)
   ADP-ribose [cytoplasm] ⇌ ADP-ribose [nucleus]

34. diphosphate diffusion, nucleus (R_PPItn)
   diphosphate [cytoplasm] ⇌ diphosphate [nucleus]